Pathway: Sphingolipid metabolism - Gluconacetobacter diazotrophicus PA1 5 (JGI)
KEGG pathway gdj00600
Organism: Gluconacetobacter diazotrophicus PA1 5 (JGI) (Prokaryotes > Bacteria > Alphaproteobacteria > Gluconacetobacter)
Projected from a reference pathway through KEGG orthologs, so not all of it need apply to this organism.
Class: Metabolism > Lipid metabolism

Reactions:
- Palmitoyl-CoA => 3-Dehydrosphinganine. Palmitoyl-CoA + L-Serine <=> 3-Dehydrosphinganine + CoA + CO2 (R01281, EC 2.3.1.50). Catalysed by serine palmitoyltransferase: Gdia_3421.
- 3-Dehydrosphinganine => Oxidized ceramide. 3-Dehydrosphinganine + Acyl-CoA <=> Oxidized ceramide + CoA (R13552, EC 2.3.1.-). Catalysed by bacterial ceramide synthase: Gdia_2042.
- Gangliotriaosylceramide-II3 sulfate => Lactosylceramide sulfate. Gangliotriaosylceramide-II3 sulfate + H2O <=> Lactosylceramide sulfate + N-Acetyl-D-galactosamine (R12963, EC 3.2.1.52). Catalysed by hexosaminidase: Gdia_1396.
- Globoside => alpha-D-Galactosyl-(1->4)-beta-D-galactosyl-(1->4)-beta-D-glucosyl-(1<->1)-ceramide. alpha-D-Galactosyl-(1->4)-beta-D-galactosyl-(1->4)-beta-D-glucosyl-(1<->1)-ceramide + N-Acetyl-D-galactosamine <=> Globoside + H2O (R04184, EC 3.2.1.52). Catalysed by hexosaminidase: Gdia_1396.
- N-Acetyl-D-galactosaminyl-(N-acetylneuraminyl)-D-galactosyl-D-glucosylceramide => GM3. N-Acetyl-D-galactosaminyl-(N-acetylneuraminyl)-D-galactosyl-D-glucosylceramide + H2O <=> GM3 + N-Acetyl-D-galactosamine (R04586, EC 3.2.1.52). Catalysed by hexosaminidase: Gdia_1396.
- GA2 => Lactosylceramide. GA2 + H2O <=> Lactosylceramide + N-Acetyl-D-galactosamine (R03492, EC 3.2.1.52). Catalysed by hexosaminidase: Gdia_1396.
